Glycosphingolipid biosynthesis - globo series in Homo sapiens
Subsystem of Generic genome-scale metabolic model of Homo sapiens (vttresearch/Comp2GPR), a genome-scale metabolic model of Homo sapiens. It holds 12 reactions and 13 genes.
The model file names no subsystems; reactions are grouped by the subsystem or pathway that their identifiers have in BiGG, VMH, KEGG or MetaCyc, so a group may be only a fragment of its pathway.

- LacCer pool + UDP-galactose => globotriaosylceramide + H+ + UDP in the cytosol. alpha 1,4-galactosyltransferase (P blood group) (LacCer pool) (EC 2.4.1.228), encoded by A4GALT.
- globotriaosylceramide + H2O => galactose + LacCer pool in the cytosol. galactosidase alpha (globotriaosylceramide) (EC 3.2.1.22), encoded by GLA.
- globotriaosylceramide + UDP-N-acetyl-D-galactosamine => globoside + H+ + UDP in the cytosol. globotriaosylceramide 3-beta-N-acetylgalactosaminyltransferase (globotriaosylceramide) (EC 2.4.1.79), no gene assigned.
- globoside + H2O => globotriaosylceramide + N-acetylgalactosamine in the cytosol. beta-N-acetylhexosaminidase (globoside) (EC 3.2.1.52), encoded by HEXB or HEXD or HEXA.
- globoside + UDP-galactose => galactosylgloboside + H+ + UDP in the cytosol. beta-1,3-galactosyltransferase (globoside) (EC 2.4.1.-), encoded by B3GALT5.
- CMP-N-acetylneuraminate + galactosylgloboside => CMP + monosialylgalactosylgloboside in the cytosol. beta-galactoside alpha-2,3-sialyltransferase (CMP-N-acetylneuraminate) (EC 2.4.3.4), encoded by ST3GAL1 or ST3GAL4 or ST3GAL2.
- galactosylgloboside + GDP-L-fucose => GDP + globo-H + H+ in the cytosol. type 1 galactoside alpha-(1,2)-fucosyltransferase (galactosylgloboside) (EC 2.4.1.69), encoded by FUT1 or FUT2.
- globoside + UDP-N-acetyl-D-galactosamine => H+ + IV3GalNAca-Gb4Cer + UDP in the cytosol. globoside alpha-N-acetylgalactosaminyltransferase (globoside) (EC 2.4.1.88), encoded by GBGT1.
- H2O + IV3GalNAca-Gb4Cer => globoside + N-acetylgalactosamine in the cytosol. alpha-N-acetylgalactosaminidase (IV3GalNAca-Gb4Cer) (EC 3.2.1.49), encoded by NAGA.
- globotriaosylceramide + H2O => galactose + LacCer pool in the lysosome. beta-N-acetylhexosaminidase (globotriaosylceramide) (EC 3.2.1.52), encoded by HEXB or HEXD or HEXA.
- globotriaosylceramide + UDP-N-acetyl-D-galactosamine => globoside + H+ + UDP in the lysosome. globotriaosylceramide 3-beta-N-acetylgalactosaminyltransferase (globotriaosylceramide) (EC 2.4.1.79), no gene assigned.
- globoside + H2O => globotriaosylceramide + N-acetylgalactosamine in the lysosome. beta-N-acetylhexosaminidase (globoside) (EC 3.2.1.52), encoded by HEXB or HEXD or HEXA.